Lactobacillus jensenii JV-V16 (Tjmoutinho/Lactobacillus): Pentose phosphate pathway
Organism: Lactobacillus jensenii
12 reactions and 13 genes.
The model file names no subsystems; reactions are grouped by the subsystem or pathway that their identifiers have in BiGG, VMH, KEGG or MetaCyc, so a group may be only a fragment of its pathway.

1. ATP:D-ribose 5-phosphotransferase, EC 2.7.1.15
   ATP + D-Ribose ⇌ ADP + H+ + ribose-5-phosphate  (cytosol)
   Genes: 525329_._3_._peg_._386 or 525329_._3_._peg_._891

2. ATP:D-ribose-5-phosphate diphosphotransferase, EC 2.7.6.1
   ATP + ribose-5-phosphate ⇌ AMP + H+ + PRPP  (cytosol)
   Genes: 525329_._3_._peg_._1352 or 525329_._3_._peg_._932

3. D-Ribose 1,5-phosphomutase, EC 5.4.2.2, 5.4.2.7
   Ribose 1-phosphate ⇌ ribose-5-phosphate  (cytosol)
   Genes: 525329_._3_._peg_._741

4. ATP:2-dehydro-3-deoxy-D-gluconate 6-phosphotransferase, EC 2.7.1.178, 2.7.1.45
   ATP + 2-keto-3-deoxygluconate ⇌ ADP + H+ + 2-Keto-3-deoxy-6-phosphogluconate  (cytosol)
   Genes: 525329_._3_._peg_._748

5. Deoxyribokinase, EC 2.7.1.15
   ADP + H+ + deoxyribose-5-phosphate ⇌ ATP + Thyminose  (cytosol)
   Genes: 525329_._3_._peg_._386 or 525329_._3_._peg_._891

6. beta-D-Glucose-6-phosphate:NADP+ 1-oxoreductase, EC 1.1.1.49
   NADP + beta-D-Glucose 6-phosphate ⇌ NADPH + H+ + 6-phospho-D-glucono-1-5-lactone  (cytosol)
   Genes: 525329_._3_._peg_._1140

7. 6-Phospho-D-glucono-1,5-lactone lactonohydrolase, EC 3.1.1.31
   H2O + 6-phospho-D-glucono-1-5-lactone → H+ + 6-Phospho-D-gluconate  (cytosol)
   Genes: 525329_._3_._peg_._443

8. 6-Phospho-D-gluconate:NADP+ 2-oxidoreductase (decarboxylating), EC 1.1.1.351, 1.1.1.44
   NADP + 6-Phospho-D-gluconate → NADPH + CO2 + D-Ribulose5-phosphate  (cytosol)
   Genes: 525329_._3_._peg_._797

9. D-Ribulose-5-phosphate 3-epimerase, EC 5.1.3.1
   D-Ribulose5-phosphate ⇌ D-Xylulose5-phosphate  (cytosol)
   Genes: (525329_._3_._peg_._560 or 525329_._3_._peg_._561) or 525329_._3_._peg_._120

10. D-Xylulose 5-phosphate D-glyceraldehyde-3-phosphate-lyase (adding phosphate; acetyl-phosphate-forming), EC 4.1.2.22, 4.1.2.9
   Phosphate + D-Xylulose5-phosphate → H2O + Glyceraldehyde3-phosphate + Acetylphosphate  (cytosol)
   Genes: 525329_._3_._peg_._390

11. Sedoheptulose-7-phosphate:D-glyceraldehyde-3-phosphate glycolaldehyde transferase, EC 2.2.1.1
   Glyceraldehyde3-phosphate + Sedoheptulose7-phosphate → ribose-5-phosphate + D-Xylulose5-phosphate  (cytosol)

12. D-ribose-5-phosphate aldose-ketose-isomerase, EC 5.3.1.6
   D-Ribulose5-phosphate → ribose-5-phosphate  (cytosol)